# Nucleotide metabolism - Qipengyuania flava
KEGG pathway efv01232
Organism: Qipengyuania flava (Prokaryotes > Bacteria > Alphaproteobacteria > Qipengyuania)
Derived from the reference map by orthology, which does not show that the pathway is active here.
Class: Pathway map

## Deoxyribonucleotide biosynthesis, ADP/GDP/CDP/UDP => dATP/dGTP/dCTP/dUTP (module M00053, complete in this genome)
1. ADP => dADP. dADP + Thioredoxin disulfide + H2O <=> Thioredoxin + ADP (R02017, EC 1.17.4.1). Catalysed by ribonucleoside-diphosphate reductase alpha chain: CHH26_15460; ribonucleoside-diphosphate reductase beta chain: CHH26_15385.
2. dADP <=> dATP. ATP + dADP <=> ADP + dATP (R01137, EC 2.7.4.6). Catalysed by nucleoside-diphosphate kinase: CHH26_05445.
3. New starting compound: GDP => dGDP. dGDP + Thioredoxin disulfide + H2O <=> GDP + Thioredoxin (R02019, EC 1.17.4.1). Catalysed by ribonucleoside-diphosphate reductase alpha chain: CHH26_15460; ribonucleoside-diphosphate reductase beta chain: CHH26_15385.
4. dGDP <=> dGTP. ATP + dGDP <=> ADP + dGTP (R01857, EC 2.7.4.6). Catalysed by nucleoside-diphosphate kinase: CHH26_05445.
5. New starting compound: CDP => dCDP. dCDP + Thioredoxin disulfide + H2O <=> Thioredoxin + CDP (R02024, EC 1.17.4.1). Catalysed by ribonucleoside-diphosphate reductase alpha chain: CHH26_15460; ribonucleoside-diphosphate reductase beta chain: CHH26_15385.
6. dCDP <=> dCTP. ATP + dCDP <=> ADP + dCTP (R02326, EC 2.7.4.6). Catalysed by nucleoside-diphosphate kinase: CHH26_05445.
7. New starting compound: UDP <=> dUDP. dUDP + Thioredoxin disulfide + H2O <=> Thioredoxin + UDP (R02018, EC 1.17.4.1). Catalysed by ribonucleoside-diphosphate reductase alpha chain: CHH26_15460; ribonucleoside-diphosphate reductase beta chain: CHH26_15385.
8. dUDP <=> dUTP. ATP + dUDP <=> ADP + dUTP (R02331, EC 2.7.4.6). Catalysed by nucleoside-diphosphate kinase: CHH26_05445.

## Pyrimidine deoxyribonucleotide biosynthesis, UDP => dTTP (module M00938, complete in this genome)
1. UDP <=> dUDP. Reaction R02018 (CHH26_15460, CHH26_15385), as in step 7 of module M00053.
2. dUDP <=> dUTP. Reaction R02331 (CHH26_05445), as in step 8 of module M00053.
3. dUTP => dUMP. dUTP + H2O <=> dUMP + Diphosphate (R02100, EC 3.6.1.23). Catalysed by dUTP diphosphatase: CHH26_15060.
4. dUMP => dTMP. dUMP + 5,10-Methylenetetrahydrofolate <=> Dihydrofolate + dTMP (R02101, EC 2.1.1.45). Catalysed by thymidylate synthase: CHH26_09275.
5. dTMP => dTDP. ATP + dTMP <=> ADP + dTDP (R02094, EC 2.7.4.9). Catalysed by dTMP kinase: tmk (CHH26_08220).
6. dTDP <=> dTTP. ATP + dTDP <=> ADP + dTTP (R02093, EC 2.7.4.6). Catalysed by nucleoside-diphosphate kinase: CHH26_05445.

## Guanine ribonucleotide biosynthesis, IMP => GDP,GTP (module M00050, complete in this genome)
1. IMP => Xanthosine 5'-phosphate. IMP + NAD+ + H2O <=> Xanthosine 5'-phosphate + NADH + H+ (R01130, EC 1.1.1.205). Catalysed by IMP dehydrogenase: CHH26_07425.
2. Xanthosine 5'-phosphate => GMP. ATP + Xanthosine 5'-phosphate + Ammonia <=> AMP + Diphosphate + GMP (R01230, EC 6.3.5.2). Catalysed by GMP synthase (glutamine-hydrolysing): CHH26_15530. Alternatively: ATP + Xanthosine 5'-phosphate + L-Glutamine + H2O <=> AMP + Diphosphate + GMP + L-Glutamate (R01231, EC 6.3.5.2). Catalysed by GMP synthase (glutamine-hydrolysing): CHH26_15530.
3. GMP <=> GDP. ATP + GMP <=> ADP + GDP (R00332, EC 2.7.4.8). Catalysed by guanylate kinase: CHH26_03085.
4. GDP <=> GTP. ATP + GDP <=> ADP + GTP (R00330, EC 2.7.4.6). Catalysed by nucleoside-diphosphate kinase: CHH26_05445.

## Pyrimidine ribonucleotide biosynthesis, UMP => UDP/UTP,CDP/CTP (module M00052, complete in this genome)
1. UMP <=> UDP. ATP + UMP <=> ADP + UDP (R00158, EC 2.7.4.22). Catalysed by uridylate kinase: CHH26_10665.
2. UDP <=> UTP. ATP + UDP <=> ADP + UTP (R00156, EC 2.7.4.6). Catalysed by nucleoside-diphosphate kinase: CHH26_05445.
3. UTP => CTP. ATP + UTP + Ammonia <=> ADP + Orthophosphate + CTP (R00571, EC 6.3.4.2). Catalysed by CTP synthase: CHH26_07980. Alternatively: ATP + UTP + L-Glutamine + H2O <=> ADP + Orthophosphate + CTP + L-Glutamate (R00573, EC 6.3.4.2). Catalysed by CTP synthase: CHH26_07980.
4. CTP <=> CDP. ATP + CDP <=> ADP + CTP (R00570, EC 2.7.4.6). Catalysed by nucleoside-diphosphate kinase: CHH26_05445.

## Adenine ribonucleotide degradation, AMP => Urate (module M00958, complete in this genome)
1. AMP => IMP. Reaction R00181. No gene is listed for this step.
2. IMP => Inosine. IMP + H2O <=> Inosine + Orthophosphate (R01126, EC 3.1.3.5). Catalysed by 5'/3'-nucleotidase: CHH26_13180.
3. From the substrate of step 1: AMP => Adenosine. AMP + H2O <=> Adenosine + Orthophosphate (R00183, EC 3.1.3.5). Catalysed by 5'/3'-nucleotidase: CHH26_13180.
4. Adenosine => Inosine. Adenosine + H2O <=> Inosine + Ammonia (R01560, EC 3.5.4.4). Catalysed by purine-nucleoside/S-methyl-5'-thioadenosine phosphorylase / adenosine deaminase: CHH26_01550.
5. Inosine <=> Hypoxanthine. Inosine + Orthophosphate <=> Hypoxanthine + alpha-D-Ribose 1-phosphate (R01863, EC 2.4.2.1). Catalysed by purine-nucleoside/S-methyl-5'-thioadenosine phosphorylase / adenosine deaminase: CHH26_01550.
6. Hypoxanthine => Xanthine. Hypoxanthine + NAD+ + H2O <=> Xanthine + NADH + H+ (R01768, EC 1.17.1.4). Catalysed by xanthine dehydrogenase YagR molybdenum-binding subunit: CHH26_13880; xanthine dehydrogenase YagS FAD-binding subunit: CHH26_13885; xanthine dehydrogenase YagT iron-sulfur-binding subunit: CHH26_13890.
7. Xanthine => Urate. Xanthine + NAD+ + H2O <=> Urate + NADH + H+ (R02103, EC 1.17.1.4). Catalysed by xanthine dehydrogenase YagR molybdenum-binding subunit: CHH26_13880; xanthine dehydrogenase YagS FAD-binding subunit: CHH26_13885; xanthine dehydrogenase YagT iron-sulfur-binding subunit: CHH26_13890.

## Adenine ribonucleotide biosynthesis, IMP => ADP,ATP (module M00049, complete in this genome)
1. IMP => N6-(1,2-Dicarboxyethyl)-AMP. GTP + IMP + L-Aspartate <=> GDP + Orthophosphate + N6-(1,2-Dicarboxyethyl)-AMP (R01135, EC 6.3.4.4). Catalysed by adenylosuccinate synthase: CHH26_12110.
2. N6-(1,2-Dicarboxyethyl)-AMP => AMP. N6-(1,2-Dicarboxyethyl)-AMP <=> Fumarate + AMP (R01083, EC 4.3.2.2). Catalysed by adenylosuccinate lyase: CHH26_06960.
3. AMP <=> ADP. ATP + AMP <=> 2 ADP (R00127, EC 2.7.4.3). Catalysed by adenylate kinase: CHH26_06380.
4. ADP <=> ATP. ATP + NDP <=> ADP + Nucleoside triphosphate (R00331, EC 2.7.4.6). Catalysed by nucleoside-diphosphate kinase: CHH26_05445.

## Guanine ribonucleotide degradation, GMP => Urate (module M00959, partly present)
1. GMP => Guanosine. GMP + H2O <=> Guanosine + Orthophosphate (R01227, EC 3.1.3.5). Catalysed by 5'/3'-nucleotidase: CHH26_13180.
2. Guanosine <=> Guanine. Guanosine + Orthophosphate <=> Guanine + alpha-D-Ribose 1-phosphate (R02147, EC 2.4.2.1). Catalysed by purine-nucleoside/S-methyl-5'-thioadenosine phosphorylase / adenosine deaminase: CHH26_01550.
3. Guanine => Xanthine. Reaction R01676. No gene is listed for this step.
4. Xanthine => Urate. Reaction R02103 (CHH26_13880, CHH26_13885, CHH26_13890), as in step 7 of module M00958.

## Further reactions
* AMP => Adenine. AMP + H2O <=> Adenine + D-Ribose 5-phosphate (R00182, EC 3.2.2.4). Catalysed by AMP nucleosidase: CHH26_07160.
* Adenine <=> AMP. AMP + Diphosphate <=> Adenine + 5-Phospho-alpha-D-ribose 1-diphosphate (R00190, EC 2.4.2.7). Catalysed by adenine phosphoribosyltransferase: CHH26_01570.
* dGTP => Deoxyguanosine. dGTP + H2O <=> Deoxyguanosine + Triphosphate (R01856, EC 3.1.5.1). Catalysed by dGTPase: CHH26_11710.
* dGMP => Deoxyguanosine. dGMP + H2O <=> Deoxyguanosine + Orthophosphate (R01968, EC 3.1.3.5). Catalysed by 5'/3'-nucleotidase: CHH26_13180.
* dGMP <=> dGDP. ATP + dGMP <=> ADP + dGDP (R02090, EC 2.7.4.8). Catalysed by guanylate kinase: CHH26_03085.
* UMP => Uridine. UMP + H2O <=> Uridine + Orthophosphate (R00963, EC 3.1.3.5). Catalysed by 5'/3'-nucleotidase: CHH26_13180.
* CMP => Cytidine. CMP + H2O <=> Cytidine + Orthophosphate (R00511, EC 3.1.3.5). Catalysed by 5'/3'-nucleotidase: CHH26_13180.
* CMP <=> CDP. ATP + CMP <=> ADP + CDP (R00512, EC 2.7.4.25). Catalysed by CMP/dCMP kinase: CHH26_07035.
* Cytidine => Uridine. Cytidine + H2O <=> Uridine + Ammonia (R01878, EC 3.5.4.5). Catalysed by cytidine deaminase: CHH26_14775.
* dUMP => dUDP. ATP + dUMP <=> ADP + dUDP (R02098, EC 2.7.4.9). Catalysed by dTMP kinase: tmk.
* dUMP => Deoxyuridine. dUMP + H2O <=> Deoxyuridine + Orthophosphate (R02102, EC 3.1.3.5). Catalysed by 5'/3'-nucleotidase: CHH26_13180.
* Deoxyuridine => dUMP. ATP + Deoxyuridine <=> ADP + dUMP (R02099, EC 2.7.1.21). Catalysed by thymidine kinase: CHH26_04855.
* dCMP => Deoxycytidine. dCMP + H2O <=> Deoxycytidine + Orthophosphate (R01664, EC 3.1.3.5). Catalysed by 5'/3'-nucleotidase: CHH26_13180.
* dCMP <=> dCDP. ATP + dCMP <=> ADP + dCDP (R01665, EC 2.7.4.25). Catalysed by CMP/dCMP kinase: CHH26_07035.
* Deoxycytidine => Deoxyuridine. Deoxycytidine + H2O <=> Deoxyuridine + Ammonia (R02485, EC 3.5.4.5). Catalysed by cytidine deaminase: CHH26_14775.
* dCTP => dUTP. dCTP + H2O <=> dUTP + Ammonia (R02325, EC 3.5.4.13). Catalysed by dCTP deaminase: CHH26_15295.
* dTMP => Thymidine. dTMP + H2O <=> Thymidine + Orthophosphate (R01569, EC 3.1.3.5). Catalysed by 5'/3'-nucleotidase: CHH26_13180.
* Thymidine => dTMP. ATP + Thymidine <=> ADP + dTMP (R01567, EC 2.7.1.21). Catalysed by thymidine kinase: CHH26_04855.
* dTTP => dTMP. dTTP + H2O <=> dTMP + Diphosphate (R11323, EC 3.6.1.9, 3.6.1.-). Catalysed by nucleoside triphosphate diphosphatase: CHH26_08195; nucleoside triphosphate pyrophosphatase: CHH26_01060, maf (CHH26_11555).
* Adenosine <=> Adenine. Adenosine + Orthophosphate <=> Adenine + alpha-D-Ribose 1-phosphate (R01561, EC 2.4.2.1). Catalysed by purine-nucleoside/S-methyl-5'-thioadenosine phosphorylase / adenosine deaminase: CHH26_01550.
* Xanthosine 5'-phosphate => Xanthosine. Xanthosine 5'-phosphate + H2O <=> Xanthosine + Orthophosphate (R02719, EC 3.1.3.5). Catalysed by 5'/3'-nucleotidase: CHH26_13180.
* ATP => AMP. ATP + H2O <=> AMP + Diphosphate (R00087, EC 3.6.1.9). Catalysed by nucleoside triphosphate diphosphatase: CHH26_08195.
* GTP => GMP. GTP + H2O <=> GMP + Diphosphate (R00426, EC 3.6.1.9). Catalysed by nucleoside triphosphate diphosphatase: CHH26_08195.
* UTP => UMP. UTP + H2O <=> UMP + Diphosphate (R00662, EC 3.6.1.9, 3.6.1.-). Catalysed by nucleoside triphosphate diphosphatase: CHH26_08195; nucleoside triphosphate pyrophosphatase: CHH26_01060, maf.
* CTP => CMP. CTP + H2O <=> CMP + Diphosphate (R00515, EC 3.6.1.9, 3.6.1.-). Catalysed by nucleoside triphosphate diphosphatase: CHH26_08195; nucleoside triphosphate pyrophosphatase: CHH26_01060, maf.
* XTP => Xanthosine 5'-phosphate. XTP + H2O <=> Xanthosine 5'-phosphate + Diphosphate (R02720, EC 3.6.1.66). Catalysed by XTP/dITP diphosphohydrolase: rdgB (CHH26_08380).
* dIDP <=> dITP. ATP + dIDP <=> ADP + dITP (R03530, EC 2.7.4.6). Catalysed by nucleoside-diphosphate kinase: CHH26_05445.
* dITP => 2'-Deoxyinosine 5'-phosphate. dITP + H2O <=> 2'-Deoxyinosine 5'-phosphate + Diphosphate (R03531, EC 3.6.1.66). Catalysed by XTP/dITP diphosphohydrolase: rdgB.
* 2'-Deoxyinosine 5'-phosphate => Deoxyinosine. 2'-Deoxyinosine 5'-phosphate + H2O <=> Deoxyinosine + Orthophosphate (R12958, EC 3.1.3.5). Catalysed by 5'/3'-nucleotidase: CHH26_13180.
* IDP <=> ITP. ATP + IDP <=> ADP + ITP (R00722, EC 2.7.4.6). Catalysed by nucleoside-diphosphate kinase: CHH26_05445.
* dAMP <=> dADP. ATP + dAMP <=> ADP + dADP (R01547, EC 2.7.4.3). Catalysed by adenylate kinase: CHH26_06380.
* dAMP => Deoxyadenosine. dAMP + H2O <=> Deoxyadenosine + Orthophosphate (R02088, EC 3.1.3.5). Catalysed by 5'/3'-nucleotidase: CHH26_13180.

## Modules complete in this genome
* Adenine ribonucleotide biosynthesis, IMP => ADP,ATP (M00049)
* Guanine ribonucleotide biosynthesis, IMP => GDP,GTP (M00050)
* Pyrimidine ribonucleotide biosynthesis, UMP => UDP/UTP,CDP/CTP (M00052)
* Deoxyribonucleotide biosynthesis, ADP/GDP/CDP/UDP => dATP/dGTP/dCTP/dUTP (M00053)
* Pyrimidine deoxyribonucleotide biosynthesis, UDP => dTTP (M00938)
* Adenine ribonucleotide degradation, AMP => Urate (M00958)
